Terpenoid backbone biosynthesis in Escherichia coli IHE3034
Subsystem of AGORA2 Escherichia coli IHE3034, a genome-scale metabolic model of Escherichia coli IHE3034, version 2.01. It holds 20 reactions and 17 genes.

1. 1-deoxy-D-xylulose 5-phosphate synthase (DXPS), EC 4.1.3.37
   Glyceraldehyde 3-phosphate + H+ + Pyruvate -> CO2 + 1-deoxy-D-xylulose 5-phosphate  (cytosol)
   Genes: 714962.3.410.peg

2. 1-deoxy-D-xylulose reductoisomerase, reversible (DXPRIr), EC 1.1.1.267
   1-deoxy-D-xylulose 5-phosphate + H+ + NADPH <-> 2-C-methyl-D-erythritol 4-phosphate + NADP+  (cytosol)
   Genes: ECOK1_RS00920 or WP_000811911.1

3. 2-C-methyl-D-erythritol 4-phosphate cytidylyltransferase (MEPCT), EC 2.7.7.60
   2-C-methyl-D-erythritol 4-phosphate + CTP + H+ -> 4-(cytidine 5-diphospho)-2-C-methyl-D-erythritol + Diphosphate  (cytosol)
   Genes: WP_000246149.1 or ECOK1_RS16265

4. 4-(cytidine 5-diphospho)-2-C-methyl-D-erythritol kinase (CDPMEK), EC 2.7.1.148
   4-(cytidine 5-diphospho)-2-C-methyl-D-erythritol + ATP -> 2-phospho-4-(cytidine 5-diphospho)-2-C-methyl-D-erythritol + ADP + H+  (cytosol)
   Genes: ECOK1_RS07080

5. 2-C-methyl-D-erythritol 2,4-cyclodiphosphate synthase (MECDPS), EC 4.6.1.12
   2-phospho-4-(cytidine 5-diphospho)-2-C-methyl-D-erythritol -> 2-C-methyl-D-erythritol 2,4-cyclodiphosphate + CMP  (cytosol)
   Genes: ECOK1_RS16260 or WP_001219247.1

6. 2C-methyl-D-erythritol 2,4 cyclodiphosphate dehydratase (MECDPDH2), EC 1.17.7.1
   2-C-methyl-D-erythritol 2,4-cyclodiphosphate + NADH -> 1-hydroxy-2-methyl-2-(E)-butenyl 4-diphosphate + H2O + NAD+  (cytosol)
   Genes: ECOK1_RS14945

7. 1-hydroxy-2-methyl-2-(E)-butenyl 4-diphosphate reductase (dmpp) (DMPPS), EC 1.17.1.2
   1-hydroxy-2-methyl-2-(E)-butenyl 4-diphosphate + H+ + NADH -> Dimethylallyl diphosphate + H2O + NAD+  (cytosol)
   Genes: WP_001166403.1 or ECOK1_RS00145

8. Dimethylallyl-diphosphate:aspulvinone-E dimethylallyltransferase (DMADPMAT)
   Aspulvinone E + 2 Dimethylallyl diphosphate <-> Aspulvinone H + 2 Diphosphate  (cytosol)
   Genes: ECOK1_RS23365

9. 4-hydroxy-3-methylbut-2-enyl diphosphate reductase (NADP), reversible (DMPPS2r), EC 1.17.1.2
   1-hydroxy-2-methyl-2-(E)-butenyl 4-diphosphate + H+ + NADPH <-> Dimethylallyl diphosphate + H2O + NADP+  (cytosol)
   Genes: WP_001166403.1 or ECOK1_RS00145

10. dimethylallyl-diphosphate:leachianone-G 2-dimethylallyltransferase (LCNGDMAT)
   Dimethylallyl diphosphate + Leachianone G <-> Diphosphate + Sophoraflavanone G  (cytosol)
   Genes: ECOK1_RS24165

11. dimethylallyl-diphosphate:naringenin 8-dimethylallyltransferase (NGNDMAT)
   Dimethylallyl diphosphate + Naringenin <-> Flavaprenin + Diphosphate  (cytosol)
   Genes: ECOK1_RS22720 or WP_001305044.1

12. 1-hydroxy-2-methyl-2-(E)-butenyl 4-diphosphate reductase (ipdp) (IPDPS), EC 1.17.1.2
   1-hydroxy-2-methyl-2-(E)-butenyl 4-diphosphate + H+ + NADH -> H2O + Isopentenyl diphosphate + NAD+  (cytosol)
   Genes: WP_001166403.1 or ECOK1_RS00145

13. geranylgeranyltranstransferase (GGTT), EC 2.5.1.81
   2-trans,6-trans,10-trans-geranylgeranyl diphosphate(3-) + Isopentenyl diphosphate -> all-trans-Pentaprenyl diphosphate + Diphosphate  (cytosol)
   Genes: ECOK1_RS18700

14. trans-pentaprenyltranstransferase (PPTT), EC 2.5.1.90
   Isopentenyl diphosphate + all-trans-Pentaprenyl diphosphate -> all-trans-Hexaprenyl diphosphate + Diphosphate  (cytosol)
   Genes: ECOK1_RS18700

15. trans-hexaprenyltranstransferase (HEXTT), EC 2.5.1.30
   all-trans-Hexaprenyl diphosphate + Isopentenyl diphosphate -> all-trans-Heptaprenyl diphosphate + Diphosphate  (cytosol)
   Genes: ECOK1_RS18700

16. all-trans-Heptaprenyltransferase (HETT), EC 2.5.1.90
   all-trans-Heptaprenyl diphosphate + Isopentenyl diphosphate -> all-trans-Octaprenyl diphosphate + Diphosphate  (cytosol)
   Genes: ECOK1_RS18700

17. prenyl transferase (PREN), EC 2.5.1.30
   Farnesyl diphosphate + 4 Isopentenyl diphosphate -> all-trans-Heptaprenyl diphosphate + 4 Diphosphate  (cytosol)

18. isopentenyl-diphosphateNAD(P)+ oxidoreductase (IPDPS2), EC 1.17.1.2
   1-hydroxy-2-methyl-2-(E)-butenyl 4-diphosphate + H+ + NADPH -> H2O + Isopentenyl diphosphate + NADP+  (cytosol)
   Genes: WP_001166403.1 or ECOK1_RS00145

19. S-prenyl-L-cysteine:oxygen oxidoreductase (PCYSOR)
   H2O + O2 + Prenyl-L-cysteine -> L-cysteine + Hydrogen peroxide + Prenal  (cytosol)
   Genes: WP_001305659.1

20. solanesyl-diphosphate:4-hydroxybenzoate nonaprenyltransferase (SDPNPT)
   4-hydroxybenzoate + all-trans-Nonaprenyl diphosphate; solanesyl diphosphate <-> Nonaprenyl-4-hydroxybenzoate + Diphosphate  (cytosol)
   Genes: ECOK1_RS23365

Genes: ECOK1_RS07080, ECOK1_RS23365, WP_001166403.1, ECOK1_RS00145, ECOK1_RS00920, WP_000811911.1, 714962.3.410.peg, ECOK1_RS18700, ECOK1_RS24165, ECOK1_RS14945, ECOK1_RS16260, WP_001219247.1, WP_000246149.1, ECOK1_RS16265, ECOK1_RS22720, WP_001305044.1, WP_001305659.1